Reactions with no subsystem in [Clostridium] cellulosi CS-4-4 (part 2 of 13)
Subsystem of communityA_1367212_3_modelXA_1000569_4_model (LuisSoares/MMinte), a genome-scale metabolic model of [Clostridium] cellulosi CS-4-4. It holds 1978 reactions and 1586 genes.

reaction | equation | compartment | EC | gene rule | PMID
modelA_rxn00559_c0: D mannose 6 phosphate aldose ketose isomerase | D mannose 6 phosphate <=> D fructose 6 phosphate | cytosol_0 | - | (fig|1367212.3.peg.2959) or (fig|1367212.3.peg.964) or (fig|1367212.3.peg.1205) or (fig|1367212.3.peg.2148) | -
modelA_rxn00558_c0: D glucose 6 phosphate aldose ketose isomerase | D glucose 6 phosphate <=> D fructose 6 phosphate | cytosol_0 | - | (fig|1367212.3.peg.818) or (fig|1367212.3.peg.1322) | -
modelA_rxn00550_c0: beta D fructose 2 6 bisphosphate 2 phosphohydrolase | H2O + D Fructose 2 6 bisphosphate <=> Phosphate + 2 H + D fructose 6 phosphate | cytosol_0 | - | (fig|1367212.3.peg.5218) or (fig|1367212.3.peg.5000) or (fig|1367212.3.peg.5217) | -
modelA_rxn03644_c0: D arabino hex 3 ulose 6 phosphate isomerase | D arabino 6 Phospho hex 3 ulose <=> D fructose 6 phosphate | cytosol_0 | - | (fig|1367212.3.peg.1381) or (fig|1367212.3.peg.4666) | -
modelA_rxn01331_c0: D erythrose 4 phosphate NAD oxidoreductase | H2O + NAD + D Erythrose4 phosphate => NADH + 2 H + 4 Phosphoerythronate | cytosol_0 | - | (fig|1367212.3.peg.3861) or (fig|1367212.3.peg.2554) | -
modelA_rxn01334_c0: Sedoheptulose 1 7 bisphosphate D glyceraldehyde 3 phosphate lyase | Sedoheptulose 1 7 bisphosphate <=> Glycerone phosphate + D Erythrose4 phosphate | cytosol_0 | - | (fig|1367212.3.peg.4610) or (fig|1367212.3.peg.5370) or (fig|1367212.3.peg.3072) | -
modelA_rxn02988_c0: glycerone phosphate iminosuccinate alkyltransferase cyclizing | Glycerone phosphate + Iminoaspartate => 2 H2O + Phosphate + Quinolinate | cytosol_0 | - | (fig|1367212.3.peg.2500) or (fig|1367212.3.peg.1434) | -
modelA_rxn02402_c0: Nicotinate nucleotide pyrophosphate phosphoribosyltransferase carboxylating | H + PRPP + Quinolinate => CO2 + PPi + Nicotinate ribonucleotide | cytosol_0 | - | ((fig|1367212.3.peg.3723) or (fig|1367212.3.peg.3216)) or (fig|1367212.3.peg.1433) | -
modelA_rxn02400_c0: Nicotinate D ribonucleotide phosphohydrolase | H2O + Nicotinate ribonucleotide => Phosphate + Nicotinate D ribonucleoside | cytosol_0 | - | (fig|1367212.3.peg.5218) or (fig|1367212.3.peg.5000) or (fig|1367212.3.peg.5217) | -
modelA_rxn02155_c0: ATP nicotinamide nucleotide adenylyltransferase | ATP + Nicotinate ribonucleotide <=> PPi + Deamido NAD | cytosol_0 | - | ((fig|1367212.3.peg.5132) or (fig|1367212.3.peg.2526)) or ((fig|1367212.3.peg.1445) or (fig|1367212.3.peg.4445) or (fig|1367212.3.peg.1914) or (fig|1367212.3.peg.1643) or (fig|1367212.3.peg.4983) or (fig|1367212.3.peg.4710)) or ((fig|1367212.3.peg.5132) or (fig|1367212.3.peg.2526)) | -
modelA_rxn00190_c0: Deamido NAD L glutamine amido ligase AMP forming | H2O + ATP + L Glutamine + Deamido NAD => NAD + PPi + AMP + L Glutamate + 2 H | cytosol_0 | - | (fig|1367212.3.peg.1811) or (fig|1367212.3.peg.1490) | -
modelA_rxn12634_c0: methionyl aminopeptidase | H2O + gly glu L <=> L Glutamate + Glycine | cytosol_0 | - | ((fig|1367212.3.peg.1106) or (fig|1367212.3.peg.3003)) or ((fig|1367212.3.peg.4205) or (fig|1367212.3.peg.2518)) or (fig|1367212.3.peg.781) or (fig|1367212.3.peg.781) | -
modelA_rxn00187_c0: L Glutamate ammonia ligase ADP forming | ATP + NH3 + L Glutamate => ADP + Phosphate + L Glutamine + H | cytosol_0 | - | ((fig|1367212.3.peg.2322) or (fig|1367212.3.peg.499) or (fig|1367212.3.peg.392) or (fig|1367212.3.peg.2024) or (fig|1367212.3.peg.3096)) or ((fig|1367212.3.peg.1716) or (fig|1367212.3.peg.397)) | -
modelA_rxn00416_c0: L aspartate L glutamine amido ligase AMP forming | H2O + ATP + L Aspartate + L Glutamine => PPi + AMP + L Glutamate + 2 H + L Asparagine | cytosol_0 | - | (fig|1367212.3.peg.3127) or (fig|1367212.3.peg.400) | -
modelA_rxn12640_c0: methionyl aminopeptidase | H2O + ala L glu L <=> L Glutamate + L Alanine | cytosol_0 | - | ((fig|1367212.3.peg.1106) or (fig|1367212.3.peg.3003)) or ((fig|1367212.3.peg.4205) or (fig|1367212.3.peg.2518)) or (fig|1367212.3.peg.781) or (fig|1367212.3.peg.781) | -
modelA_rxn02339_c0: 4 Hydroxy L glutamate 2 oxoglutarate aminotransferase | 2 Oxoglutarate + 4 Hydroxy L glutamate <=> L Glutamate + 4 Hydroxy 2 oxoglutarate | cytosol_0 | - | (fig|1367212.3.peg.4647) or (fig|1367212.3.peg.978) or (fig|1367212.3.peg.648) or (fig|1367212.3.peg.839) | -
modelA_rxn01639_c0: N Formimino L glutamate formiminohydrolase | L Glutamate + Formamide => H2O + N Formimino L glutamate | cytosol_0 | - | (fig|1367212.3.peg.3817) or (fig|1367212.3.peg.2588) | -
modelA_rxn01641_c0: 5 Formiminotetrahydrofolate L glutamate N formiminotransferase | L Glutamate + 5 Formiminotetrahydrofolate <=> Tetrahydrofolate + N Formimino L glutamate | cytosol_0 | - | (fig|1367212.3.peg.3611) or (fig|1367212.3.peg.916) | -
modelA_rxn06600_c0: S aminomethyldihydrolipoylprotein 6S tetrahydrofolate aminomethyltransferase ammonia forming | Tetrahydrofolate + S Aminomethyldihydrolipoylprotein => NH3 + 5 10 Methylenetetrahydrofolate + Dihydrolipolprotein | cytosol_0 | - | ((fig|1367212.3.peg.4593) and (fig|1367212.3.peg.4594)) or ((fig|1367212.3.peg.3816) or (fig|1367212.3.peg.2590)) | -
modelA_rxn04954_c0: 5 methyltetrahydrofolate NAD oxidoreductase | NAD + 5 Methyltetrahydrofolate <=> NADH + H + 5 10 Methylenetetrahydrofolate | cytosol_0 | - | (fig|1367212.3.peg.246) or (fig|1367212.3.peg.806) | -
modelA_rxn00912_c0: 5 10 Methylenetetrahydrofolate 3 methyl 2 oxobutanoate hydroxymethyltransferase | H2O + 3 Methyl 2 oxobutanoate + 5 10 Methylenetetrahydrofolate <=> Tetrahydrofolate + 2 Dehydropantoate | cytosol_0 | - | (fig|1367212.3.peg.3817) or (fig|1367212.3.peg.2588) | -
modelA_rxn00686_c0: 5 6 7 8 tetrahydrofolate NADP oxidoreductase | NADP + Tetrahydrofolate <=> NADPH + H + Dihydrofolate | cytosol_0 | - | fig|1367212.3.peg.3826 | -
modelA_rxn01602_c0: dihydrofolate NADP oxidoreductase | NADP + Dihydrofolate <=> NADPH + H + Folate | cytosol_0 | - | fig|1367212.3.peg.3826 | -
modelA_rxn00689_c0: Tetrahydrofolate L glutamate gamma ligase ADP forming | ATP + L Glutamate + Tetrahydrofolate => ADP + Phosphate + H + THF L glutamate | cytosol_0 | - | ((fig|1367212.3.peg.4354) or (fig|1367212.3.peg.70)) and ((fig|1367212.3.peg.4354) or (fig|1367212.3.peg.70)) | -
modelA_rxn01790_c0: Pantoate NADP 2 oxidoreductase | NADP + Pantoate <=> NADPH + H + 2 Dehydropantoate | cytosol_0 | - | fig|1367212.3.peg.3641 | -
modelA_rxn00905_c0: 2 dehydropantoate formaldehyde lyase 3 methyl 2 oxobutanoate forming | 2 Dehydropantoate <=> Formaldehyde + 3 Methyl 2 oxobutanoate | cytosol_0 | - | (fig|1367212.3.peg.3817) or (fig|1367212.3.peg.2588) | -
modelA_rxn03618_c0: formaldehyde NAD oxidoreductase mycothiol formylating | NAD + Formaldehyde + Mycothiol <=> NADH + H + S Formylmycothiol | cytosol_0 | - | (fig|1367212.3.peg.1220) or (fig|1367212.3.peg.143) | -
modelA_rxn00903_c0: L Valine 2 oxoglutarate aminotransferase | 2 Oxoglutarate + L Valine <=> L Glutamate + 3 Methyl 2 oxobutanoate | cytosol_0 | - | (fig|1367212.3.peg.3535) or (fig|1367212.3.peg.2884) | -
modelA_rxn00184_c0: L Glutamate NADP oxidoreductase deaminating | H2O + NADP + L Glutamate <=> NADPH + NH3 + 2 Oxoglutarate + H | cytosol_0 | - | (fig|1367212.3.peg.2861) or (fig|1367212.3.peg.4586) | -
modelA_rxn00260_c0: L Aspartate 2 oxoglutarate aminotransferase | 2 Oxoglutarate + L Aspartate <=> L Glutamate + Oxaloacetate | cytosol_0 | - | (fig|1367212.3.peg.4647) or (fig|1367212.3.peg.978) or (fig|1367212.3.peg.648) or (fig|1367212.3.peg.839) | -
modelA_rxn00181_c0: ATP L glutamate 1 phosphotransferase | ATP + L Glutamate + H <=> ADP + L Glutamyl 1 phosphate | cytosol_0 | - | (fig|1367212.3.peg.3862) or (fig|1367212.3.peg.3375) | -
modelA_rxn01257_c0: chorismate L glutamine aminotransferase | L Glutamine + Chorismate <=> L Glutamate + ADC | cytosol_0 | - | (fig|1367212.3.peg.3923) or (fig|1367212.3.peg.2175) | -
modelA_rxn00194_c0: L glutamate 1 carboxy lyase 4 aminobutanoate forming | L Glutamate + H => CO2 + GABA | cytosol_0 | - | (fig|1367212.3.peg.673) or (fig|1367212.3.peg.968) or (fig|1367212.3.peg.5268) or (fig|1367212.3.peg.3502) | -
modelA_rxn00806_c0: L Leucine 2 oxoglutarate aminotransferase | 2 Oxoglutarate + L Leucine <=> L Glutamate + 4MOP | cytosol_0 | - | (fig|1367212.3.peg.3535) or (fig|1367212.3.peg.2884) | -
modelA_rxn07441_c0: LL 2 6 diaminoheptanedioate 2 oxoglutarate aminotransferase | 2 Oxoglutarate + LL 2 6 Diaminopimelate <=> H2O + L Glutamate + H + tetrahydrodipicolinate | cytosol_0 | - | (fig|1367212.3.peg.4619) or (fig|1367212.3.peg.2893) | -
modelA_rxn00085_c0: L Glutamate NADP oxidoreductase transaminating | NADP + 2 L Glutamate <=> NADPH + 2 Oxoglutarate + L Glutamine + H | cytosol_0 | - | unknown gene and ((fig|1367212.3.peg.395) or (fig|1367212.3.peg.2027)) | -
modelA_rxn05939_c0: 2 oxoglutarate synthase rev | CO2 + H + Succinyl CoA + Reducedferredoxin <=> CoA + 2 Oxoglutarate + Oxidizedferredoxin | cytosol_0 | - | ((fig|1367212.3.peg.5383) or (fig|1367212.3.peg.1832) or (fig|1367212.3.peg.3512)) or ((fig|1367212.3.peg.1830) or (fig|1367212.3.peg.5383) or (fig|1367212.3.peg.3514)) or ((fig|1367212.3.peg.5330) or (fig|1367212.3.peg.1831) or (fig|1367212.3.peg.3513)) | -
modelA_rxn02914_c0: 3 Phosphoserine 2 oxoglutarate aminotransferase | 2 Oxoglutarate + phosphoserine <=> L Glutamate + 3 Phosphonooxypyruvate | cytosol_0 | - | (fig|1367212.3.peg.4185) or (fig|1367212.3.peg.836) | -
modelA_rxn00193_c0: glutamate racemase | L Glutamate <=> D Glutamate | cytosol_0 | - | ((fig|1367212.3.peg.187) or (fig|1367212.3.peg.3286)) or ((fig|1367212.3.peg.4620) or (fig|1367212.3.peg.4162) or (fig|1367212.3.peg.2894)) | -
modelA_rxn01157_c0: D glutamate hydro lyase cyclizing 5 oxo D proline forming | D Glutamate <=> H2O + 5 Oxo D proline | cytosol_0 | - | (fig|1367212.3.peg.3555) or (fig|1367212.3.peg.3749) | -
modelA_rxn02008_c0: UDP N acetylmuramoyl L alanine D glutamate ligaseADP forming | ATP + D Glutamate + UDP N acetylmuramoyl L alanine => ADP + Phosphate + H + UDP N acetylmuramoyl L alanyl D glutamate | cytosol_0 | - | (fig|1367212.3.peg.1517) or (fig|1367212.3.peg.3797) | -
modelA_rxn02009_c0: UDP N acetylmuramoyl L alanyl D glutamate L lysine gamma ligase ADP forming | ATP + L Lysine + UDP N acetylmuramoyl L alanyl D glutamate <=> ADP + Phosphate + H + UDP N acetylmuramoyl L alanyl D glutamyl L lysine | cytosol_0 | - | (fig|1367212.3.peg.1526) or (fig|1367212.3.peg.1179) | -
modelA_rxn02011_c0: UDP N acetylmuramoyl L alanyl D glutamate L meso 2 6 diaminoheptanedioate gamma ligase ADP forming | ATP + meso 2 6 Diaminopimelate + UDP N acetylmuramoyl L alanyl D glutamate => ADP + Phosphate + H + UDP N acetylmuramoyl L alanyl D gamma glutamyl meso 2 6 diaminopimelate | cytosol_0 | - | (fig|1367212.3.peg.891) or (fig|1367212.3.peg.2429) | -
modelA_rxn03164_c0: UDP N acetylmuramoyl L alanyl D glutamyl meso 2 6 diaminoheptanedioate D alanyl D alanine ligaseADP forming | ATP + Ala + UDP N acetylmuramoyl L alanyl D gamma glutamyl meso 2 6 diaminopimelate => ADP + Phosphate + H + UDP N acetylmuramoyl L alanyl D glutamyl 6 carboxy L lysyl D alanyl D alanine | cytosol_0 | - | unknown gene | -
modelA_rxn03904_c0: UDP N acetylmuramoyl L alanyl gamma D glutamyl meso 2 6 diaminopimeloyl D alanyl D alanine undecaprenyl phosphate phospho N acetylmuramoyl pentapeptide transferase | Undecaprenylphosphate + UDP N acetylmuramoyl L alanyl D glutamyl 6 carboxy L lysyl D alanyl D alanine <=> UMP + Undecaprenyl diphospho N acetylmuramoyl L alanyl D glutamyl meso 2 6 diaminopimeloyl D alanyl D alanine | cytosol_0 | - | (fig|1367212.3.peg.893) or (fig|1367212.3.peg.2431) | -
modelA_rxn03903_c0: UDPMurAcoyl L Ala D gamma Glu L Lys D Ala D Ala undecaprenyl phosphate phospho N acetylmuramoyl pentapeptide transferase | Undecaprenylphosphate + UDPMurAcoyl L Ala D gamma Glu L Lys D Ala D Ala <=> UMP + MurAcoyl L Ala D gamma Glu L Lys D Ala D Ala diphospho undecaprenol | cytosol_0 | - | (fig|1367212.3.peg.893) or (fig|1367212.3.peg.2431) | -
modelA_rxn00708_c0: Uridine 5 monophosphate phosphohydrolase | H2O + UMP => Phosphate + Uridine | cytosol_0 | - | (fig|1367212.3.peg.5218) or (fig|1367212.3.peg.5000) or (fig|1367212.3.peg.5217) | -
modelA_rxn01366_c0: Uridine phosphate alpha D ribosyltransferase | Phosphate + Uridine <=> Uracil + Ribose 1 phosphate | cytosol_0 | - | (fig|1367212.3.peg.350) or ((fig|1367212.3.peg.901) or (fig|1367212.3.peg.1994)) | -
modelA_rxn00719_c0: 5 6 Dihydrouracil NAD oxidoreductase | NAD + Hydrouracil <=> NADH + H + Uracil | cytosol_0 | - | fig|1367212.3.peg.2289 | -
modelA_rxn00711_c0: UMP diphosphate phospho alpha D ribosyltransferase | Uracil + PRPP => PPi + H + UMP | cytosol_0 | - | ((fig|1367212.3.peg.930) or (fig|1367212.3.peg.56) or (fig|1367212.3.peg.1044)) and (fig|1367212.3.peg.56) | -
modelA_rxn01119_c0: UDP galactose undecaprenyl phosphate galactose phosphotransferase | UDP galactose + Undecaprenylphosphate <=> UMP + alpha D Galactosyl diphosphoundecaprenol | cytosol_0 | - | (fig|1367212.3.peg.1731) or (fig|1367212.3.peg.3309) or (fig|1367212.3.peg.4457) | -
modelA_rxn09996_c0: teichuronic acid n45 unlinked GalNAc GlcA repeated | 45 UDPglucuronate + 45 UDP N acetyl D galactosamine <=> 45 UDP + 45 UMP + teichuronic acid GlcAGalNac 45 repeating unit | cytosol_0 | - | unknown genes and (fig|1367212.3.peg.621) | -
modelA_rxn00713_c0: GTP uridine 5 phosphotransferase | GTP + Uridine <=> GDP + H + UMP | cytosol_0 | - | (fig|1367212.3.peg.3827) or (fig|1367212.3.peg.2804) or (fig|1367212.3.peg.3028) | -
modelA_rxn00119_c0: ATP UMP phosphotransferase | ATP + H + UMP <=> ADP + UDP | cytosol_0 | - | ((fig|1367212.3.peg.3002) or (fig|1367212.3.peg.1107)) or ((fig|1367212.3.peg.912) or (fig|1367212.3.peg.83) or (fig|1367212.3.peg.3917)) | -
modelA_rxn00709_c0: ATP uridine 5 phosphotransferase | ATP + Uridine <=> ADP + H + UMP | cytosol_0 | - | (fig|1367212.3.peg.3827) or (fig|1367212.3.peg.2804) or (fig|1367212.3.peg.3028) | -
modelA_rxn00715_c0: ITP uridine 5 phosphotransferase | ITP + Uridine <=> H + IDP + UMP | cytosol_0 | - | (fig|1367212.3.peg.3827) or (fig|1367212.3.peg.2804) or (fig|1367212.3.peg.3028) | -
modelA_rxn00707_c0: ITP cytidine 5 phosphotransferase | ITP + Cytidine <=> CMP + H + IDP | cytosol_0 | - | (fig|1367212.3.peg.162) or (fig|1367212.3.peg.1509) | -
modelA_rxn00515_c0: ATP IDP phosphotransferase | ATP + IDP <=> ADP + ITP | cytosol_0 | - | fig|1367212.3.peg.1176 | -
modelA_rxn01799_c0: deoxyuridine orthophosphate 2 deoxy D ribosyltransferase | Phosphate + Deoxyuridine <=> Uracil + deoxyribose 1 phosphate | cytosol_0 | - | ((fig|1367212.3.peg.2410) or (fig|1367212.3.peg.1693)) or (fig|1367212.3.peg.350) | -
modelA_rxn01446_c0: Deoxyguanosine orthophosphate ribosyltransferase | Phosphate + Deoxyguanosine <=> Guanine + deoxyribose 1 phosphate | cytosol_0 | - | (fig|1367212.3.peg.2410) or (fig|1367212.3.peg.1693) | -
modelA_rxn01548_c0: guanosine phosphate alpha D ribosyltransferase | Phosphate + Guanosine <=> Guanine + Ribose 1 phosphate | cytosol_0 | - | (fig|1367212.3.peg.2410) or (fig|1367212.3.peg.1693) | -
modelA_rxn00915_c0: GMP diphosphate 5 phospho alpha D ribosyltransferase | PRPP + Guanine => PPi + H + GMP | cytosol_0 | - | (fig|1367212.3.peg.1920) or (fig|1367212.3.peg.4001) | -
modelA_rxn00913_c0: Guanosine 5 monophosphate phosphohydrolase | H2O + GMP => Phosphate + Guanosine | cytosol_0 | - | (fig|1367212.3.peg.5218) or (fig|1367212.3.peg.5000) or (fig|1367212.3.peg.5217) | -
modelA_rxn01547_c0: Guanosine aminohydrolase | H2O + H + Guanosine <=> NH3 + Xanthosine | cytosol_0 | - | (fig|1367212.3.peg.258) or (fig|1367212.3.peg.257) or (fig|1367212.3.peg.94) or (fig|1367212.3.peg.95) | -
modelA_rxn01649_c0: Xanthosine orthophosphate ribosyltransferase | Phosphate + Xanthosine <=> XAN + Ribose 1 phosphate | cytosol_0 | - | (fig|1367212.3.peg.2410) or (fig|1367212.3.peg.1693) | -
modelA_rxn01544_c0: XMP pyrophosphate phosphoribosyltransferase | PRPP + XAN => PPi + H + XMP | cytosol_0 | - | ((fig|1367212.3.peg.1920) or (fig|1367212.3.peg.4001)) or (fig|1367212.3.peg.1433) | -
modelA_rxn01961_c0: Xanthosine 5 phosphate phosphohydrolase | H2O + XMP => Phosphate + Xanthosine | cytosol_0 | - | (fig|1367212.3.peg.5218) or (fig|1367212.3.peg.5000) or (fig|1367212.3.peg.5217) | -
modelA_rxn00834_c0: IMP NAD oxidoreductase | H2O + NAD + IMP <=> NADH + H + XMP | cytosol_0 | - | (fig|1367212.3.peg.3253) or (fig|1367212.3.peg.1279) | -
modelA_rxn01358_c0: inosine phosphate alpha D ribosyltransferase | Phosphate + Inosine <=> HYXN + Ribose 1 phosphate | cytosol_0 | - | (fig|1367212.3.peg.2410) or (fig|1367212.3.peg.1693) | -
modelA_rxn01985_c0: Deoxyinosine orthophosphate ribosyltransferase | Phosphate + Deoxyinosine <=> HYXN + deoxyribose 1 phosphate | cytosol_0 | - | (fig|1367212.3.peg.2410) or (fig|1367212.3.peg.1693) | -
modelA_rxn06205_c0: urate 3 ribonucleoside phosphate D ribosyltransferase | Phosphate + Urate 3 ribonucleoside <=> Urate + Ribose 1 phosphate | cytosol_0 | - | fig|1367212.3.peg.350 | -
modelA_rxn01646_c0: N Ribosylnicotinamide orthophosphate ribosyltransferase | Phosphate + N Ribosylnicotinamide <=> H + Nicotinamide + Ribose 1 phosphate | cytosol_0 | - | ((fig|1367212.3.peg.2410) or (fig|1367212.3.peg.1693)) or ((fig|1367212.3.peg.2410) or (fig|1367212.3.peg.1693)) | -
modelA_rxn00938_c0: Nicotinamide amidohydrolase | H2O + Nicotinamide => NH3 + Niacin | cytosol_0 | - | fig|1367212.3.peg.4370 | -
modelA_rxn01648_c0: Cytidine orthophosphate alpha D ribosyltransferase | Phosphate + Cytidine <=> Cytosine + Ribose 1 phosphate | cytosol_0 | - | fig|1367212.3.peg.350 | -
modelA_rxn00778_c0: D Ribose 1 5 phosphomutase | Ribose 1 phosphate <=> ribose 5 phosphate | cytosol_0 | - | (fig|1367212.3.peg.349) or (fig|1367212.3.peg.2573) or (fig|1367212.3.peg.1420) | -
modelA_rxn00773_c0: ADP D ribose 5 phosphate adenylyltransferase | ADP + ribose 5 phosphate <=> Phosphate + ADPribose | cytosol_0 | - | fig|1367212.3.peg.3237 | -
modelA_rxn00775_c0: ADP ribose ribophosphohydrolase | H2O + ADPribose => AMP + 2 H + ribose 5 phosphate | cytosol_0 | - | (fig|1367212.3.peg.2895) or (fig|1367212.3.peg.1546) | -
modelA_rxn09562_c0: Guanylate kinase | H + dATP + GMP <=> GDP + dADP | cytosol_0 | - | (fig|1367212.3.peg.912) or (fig|1367212.3.peg.83) or (fig|1367212.3.peg.3917) | -
modelA_rxn01127_c0: ATP dAMP phosphotransferase | ATP + H + dAMP <=> ADP + dADP | cytosol_0 | - | (fig|1367212.3.peg.3002) or (fig|1367212.3.peg.1107) | -
modelA_rxn00839_c0: ATP dADP phosphotransferase | ATP + dADP <=> ADP + dATP | cytosol_0 | - | fig|1367212.3.peg.1176 | -
modelA_rxn00239_c0: ATP GMP phosphotransferase | ATP + H + GMP <=> ADP + GDP | cytosol_0 | - | ((fig|1367212.3.peg.912) or (fig|1367212.3.peg.83) or (fig|1367212.3.peg.3917)) or ((fig|1367212.3.peg.912) or (fig|1367212.3.peg.83) or (fig|1367212.3.peg.3917)) | -
modelA_rxn01225_c0: Guanine aminohydrolase | H2O + H + Guanine => NH3 + XAN | cytosol_0 | - | fig|1367212.3.peg.1694 | -
modelA_rxn03933_c0: UDP N acetyl D glucosamine N acetyl alpha D muramyloyl L Ala gamma D Glu L Lys D Ala D Ala diphosphoundecaprenol 4 beta N acetylglucosaminlytransferase | UDP N acetylglucosamine + MurAcoyl L Ala D gamma Glu L Lys D Ala D Ala diphospho undecaprenol <=> UDP + Undecaprenyl diphospho N acetylmuramoyl N acetylglucosamine L alanyl gamma D glutamyl L lysyl D alanyl D alanine | cytosol_0 | - | ((fig|1367212.3.peg.2210) or (fig|1367212.3.peg.4015)) or (fig|1367212.3.peg.5236) | -
modelA_rxn03407_c0: Undecaprenyl diphospho N acetylmuramoyl N acetylglucosamine L alanyl gamma D glutamyl L lysyl D alanyl D alanine ammonia ligase ADP forming | ATP + NH3 + Undecaprenyl diphospho N acetylmuramoyl N acetylglucosamine L alanyl gamma D glutamyl L lysyl D alanyl D alanine => ADP + Phosphate + H + Undecaprenyl diphospho N acetylmuramoyl N acetylglucosamine L alanyl D isoglutaminyl L lysyl D alanyl D alanine | cytosol_0 | - | (fig|1367212.3.peg.1716) or (fig|1367212.3.peg.397) | -
modelA_rxn03408_c0: UDP N acetyl D glucosamine undecaprenyl diphospho N acetylmuramoyl L alanyl gamma D glutamyl meso 2 6 diaminopimeloyl D alanyl D alanine 4 beta N acetylglucosaminlytransferase | UDP N acetylglucosamine + Undecaprenyl diphospho N acetylmuramoyl L alanyl D glutamyl meso 2 6 diaminopimeloyl D alanyl D alanine <=> UDP + Undecaprenyl diphospho N acetylmuramoyl N acetylglucosamine L ala D glu meso 2 6 diaminopimeloyl D ala D ala | cytosol_0 | - | ((fig|1367212.3.peg.2210) or (fig|1367212.3.peg.4015)) or (fig|1367212.3.peg.5236) | -
modelA_rxn03409_c0: Undecaprenyl diphospho N acetylmuramoyl N acetylglucosamine | ATP + NH3 + Undecaprenyl diphospho N acetylmuramoyl N acetylglucosamine L ala D glu meso 2 6 diaminopimeloyl D ala D ala => ADP + Phosphate + H + Undecaprenyl diphospho N acetylmuramoyl N acetylglucosamine L alanyl D glutaminyl meso 2 6 diaminopimeloyl D alanyl D alanine | cytosol_0 | - | (fig|1367212.3.peg.1716) or (fig|1367212.3.peg.397) | -
modelA_rxn10199_c0: Peptidoglycan subunit synthesis | Undecaprenyl diphospho N acetylmuramoyl N acetylglucosamine L ala D glu meso 2 6 diaminopimeloyl D ala D ala + Peptidoglycan polymer n 1 subunits <=> Bactoprenyl diphosphate + Peptidoglycan polymer n subunits | cytosol_0 | - | (fig|1367212.3.peg.3830) or (fig|1367212.3.peg.1398) | -
modelA_rxn09345_c0: Undecaprenyl diphosphate synthase | 8 Isopentenyldiphosphate + Farnesyldiphosphate <=> 8 PPi + 8 H + Bactoprenyl diphosphate | cytosol_0 | - | (fig|1367212.3.peg.4876) or (fig|1367212.3.peg.1185) | -
modelA_rxn03901_c0: undecaprenyl diphosphate phosphohydrolase | H2O + Bactoprenyl diphosphate => Phosphate + 2 H + Undecaprenylphosphate | cytosol_0 | - | (fig|1367212.3.peg.318) or (fig|1367212.3.peg.2491) | -
modelA_rxn10195_c0: Teichoic acid glucose substituted export | Prenol 45n teichoic acid glucose substituted + Peptidoglycan polymer n 1 subunits <=> H + Undecaprenylphosphate + glycerol teichoic acid n45 linked glucose substituted | cytosol_0 | - | (fig|1367212.3.peg.1746) and unknown gene | -
modelA_rxn10194_c0: Teichoic acid unsubstituted export | Prenol 45n teichoic acid + Peptidoglycan polymer n 1 subunits <=> H + Undecaprenylphosphate + glycerol teichoic acid n45 linked unsubstituted | cytosol_0 | - | (fig|1367212.3.peg.1746) and unknown gene | -
modelA_rxn10196_c0: Teichoic acid D alanine substituted export | Prenol 45n teichoic acid alanine substituted + Peptidoglycan polymer n 1 subunits <=> H + Undecaprenylphosphate + glycerol teichoic acid n45 linked D ala substituted | cytosol_0 | - | (fig|1367212.3.peg.1746) and unknown gene | -
modelA_rxn08040_c0: UDP N acetyl D glucosamine undecaprenyl phosphate N acetyl D glucosamine phosphotransferase | UDP N acetylglucosamine + Undecaprenylphosphate => UMP + Undecaprenyl diphospho N acetyl glucosamine | cytosol_0 | - | unknown gene | -
modelA_rxn03852_c0: UDP N acetyl D mannosamine N acetyl beta D glucosaminyldiphosphoundecaprenol beta 1 4 N acetylmannosaminyltransferase | UDP N acetyl D mannosamine + Undecaprenyl diphospho N acetyl glucosamine <=> UDP + N Acetyl beta D mannosaminyl 1 4 N acetyl D glucosaminyldiphosphoundecaprenol | cytosol_0 | - | (fig|1367212.3.peg.81) or (fig|1367212.3.peg.213) | -
modelA_rxn10192_c0: CDP glycerol polyglycerophosphate glycerophosphotransferase | 45 CDPglycerol + N Acetyl beta D mannosaminyl 1 4 N acetyl D glucosaminyldiphosphoundecaprenol => 45 CMP + 45 H + Prenol 45n teichoic acid | cytosol_0 | - | unknown gene | -
modelA_rxn10193_c0: Polyglycerol phosphate alpha glucosyltransferase | 45 UDP glucose + Prenol 45n teichoic acid => 45 UDP + Prenol 45n teichoic acid glucose substituted | cytosol_0 | - | unknown gene | -
modelA_rxn10191_c0: D alanine polyphosphoribitol ligase | 45 ATP + 45 D Alanine + Prenol 45n teichoic acid => 45 PPi + 45 AMP + 90 H + Prenol 45n teichoic acid alanine substituted | cytosol_0 | - | unknown gene | -
modelA_rxn01603_c0: 7 8 dihydropteroate L glutamate ligase ADP forming | ATP + L Glutamate + Dihydropteroate => ADP + Phosphate + H + Dihydrofolate | cytosol_0 | - | ((fig|1367212.3.peg.4354) or (fig|1367212.3.peg.70)) and ((fig|1367212.3.peg.4354) or (fig|1367212.3.peg.70)) | -
modelA_rxn03445_c0: O Phospho 4 hydroxy L threonine 2 oxoglutarate aminotransferase | 2 Oxoglutarate + 4 Phosphonooxy threonine <=> L Glutamate + 2 Oxo 3 hydroxy 4 phosphobutanoate | cytosol_0 | - | (fig|1367212.3.peg.4185) or (fig|1367212.3.peg.836) | -
modelA_rxn00493_c0: L Phenylalanine 2 oxoglutarate aminotransferase | 2 Oxoglutarate + L Phenylalanine <=> L Glutamate + Phenylpyruvate | cytosol_0 | - | ((fig|1367212.3.peg.240) or (fig|1367212.3.peg.89) or (fig|1367212.3.peg.2754)) and (fig|1367212.3.peg.2754) | -
modelA_rxn00350_c0: glutathione gamma glutamylaminopeptidase | L Glutamate + Cys Gly => H2O + GSH | cytosol_0 | - | unknown gene | -
modelA_rxn03980_c0: CoA glutathione NADP oxidoreductase disulfide forming | NADP + CoA + GSH <=> NADPH + CoA glutathione | cytosol_0 | - | fig|1367212.3.peg.5111 | -
modelA_rxn06060_c0: Thiosulfate thiol sulfurtransferase | 2 GSH + H2S2O3 <=> H + Sulfite + Oxidized glutathione + H2S | cytosol_0 | - | (fig|1367212.3.peg.347) or (fig|1367212.3.peg.1911) or (fig|1367212.3.peg.4664) or (fig|1367212.3.peg.1955) | -
modelA_rxn07449_c0: 3 sulfolactate bisulfite lyase | 3 Sulfolactate <=> Pyruvate + Sulfite | cytosol_0 | - | fig|1367212.3.peg.4312 | -
modelA_rxn00250_c0: Pyruvate carbon dioxide ligase ADP forming | ATP + Pyruvate + H2CO3 <=> ADP + Phosphate + Oxaloacetate + H | cytosol_0 | - | fig|1367212.3.peg.1325 | -
modelA_rxn00305_c0: GTP oxaloacetate carboxy lyase adding GTPphosphoenolpyruvate forming | Oxaloacetate + GTP => CO2 + GDP + Phosphoenolpyruvate | cytosol_0 | - | ((fig|1367212.3.peg.4944) or (fig|1367212.3.peg.4567)) or (fig|1367212.3.peg.147) | -
modelA_rxn00151_c0: ATP pyruvate phosphate phosphotransferase | ATP + Phosphate + Pyruvate <=> PPi + AMP + Phosphoenolpyruvate + 2 H | cytosol_0 | - | (fig|1367212.3.peg.3920) or (fig|1367212.3.peg.756) | -
modelA_rxn00459_c0: 2 phospho D glycerate hydro lyase phosphoenolpyruvate forming | 2 Phospho D glycerate <=> H2O + Phosphoenolpyruvate | cytosol_0 | - | (fig|1367212.3.peg.1001) or (fig|1367212.3.peg.2463) | -
modelA_rxn00461_c0: Phosphoenolpyruvate UDP N acetyl D glucosamine 1 carboxyvinyl transferase | UDP N acetylglucosamine + Phosphoenolpyruvate <=> Phosphate + UDP N acetylglucosamine enolpyruvate | cytosol_0 | - | (fig|1367212.3.peg.4842) or (fig|1367212.3.peg.2434) or (fig|1367212.3.peg.896) or (fig|1367212.3.peg.3675) or (fig|1367212.3.peg.2198) | -
modelA_rxn02285_c0: UDP N acetylmuramate NADP oxidoreductase | NADP + UDP MurNAc <=> NADPH + H + UDP N acetylglucosamine enolpyruvate | cytosol_0 | - | (fig|1367212.3.peg.1708) or (fig|1367212.3.peg.5445) | -
modelA_rxn02476_c0: Phosphoenolpyruvate 3 phosphoshikimate 5 O 1 carboxyvinyl transferase | Phosphoenolpyruvate + 3 phosphoshikimate <=> Phosphate + 5 O 1 Carboxyvinyl 3 phosphoshikimate | cytosol_0 | - | (fig|1367212.3.peg.3553) or (fig|1367212.3.peg.3747) | -
modelA_rxn01255_c0: 5 O 1 Carboxyvinyl 3 phosphoshikimate phosphate lyase chorismate forming | 5 O 1 Carboxyvinyl 3 phosphoshikimate => Phosphate + Chorismate | cytosol_0 | - | (fig|1367212.3.peg.3748) or (fig|1367212.3.peg.3554) | -
modelA_rxn00727_c0: Chorismate pyruvate lyase amino accepting | L Glutamine + Chorismate => Pyruvate + L Glutamate + H + Anthranilate | cytosol_0 | - | ((fig|1367212.3.peg.3923) or (fig|1367212.3.peg.2175)) and ((fig|1367212.3.peg.3922) or (fig|1367212.3.peg.2176)) | -
modelA_rxn00655_c0: N D 1 carboxyethyl beta alanine NAD oxidoreductase beta alanine forming | H2O + NAD + beta Alanopine <=> NADH + Pyruvate + H + beta Alanine | cytosol_0 | - | fig|1367212.3.peg.3826 | -
modelA_rxn01644_c0: L Aspartate 4 semialdehyde hydro lyase adding pyruvate and cyclizing | Pyruvate + L Aspartate4 semialdehyde => 2 H2O + H + Dihydrodipicolinate | cytosol_0 | - | fig|1367212.3.peg.3389 | -
modelA_rxn02929_c0: 2 3 4 5 Tetrahydrodipicolinate NADP oxidoreductase | NADPH + H + Dihydrodipicolinate => NADP + tetrahydrodipicolinate | cytosol_0 | - | unknown gene | -
modelA_rxn00499_c0: S Lactate NAD oxidoreductase | NAD + L Lactate <=> NADH + Pyruvate + H | cytosol_0 | - | ((fig|1367212.3.peg.736) or (fig|1367212.3.peg.3821)) or ((fig|1367212.3.peg.736) or (fig|1367212.3.peg.3821)) | -
modelA_rxn03884_c0: 2 dehydro 3 deoxy D gluconate 6 phosphate D glyceraldehyde 3 phosphate lyase | 2 Keto 3 deoxy 6 phosphogluconate <=> Pyruvate + Glyceraldehyde3 phosphate | cytosol_0 | - | ((fig|1367212.3.peg.4007) or (fig|1367212.3.peg.1765)) and ((fig|1367212.3.peg.4007) or (fig|1367212.3.peg.1765)) | -
modelA_rxn00145_c0: S Lactate ferricytochrome c 2 oxidoreductase | 2 Cytochrome c3 + L Lactate <=> Pyruvate + 2 H + 2 Cytochrome c2 | cytosol_0 | - | (fig|1367212.3.peg.736) or (fig|1367212.3.peg.3821) | -
modelA_rxn00011_c0: pyruvate thiamin diphosphate acetaldehydetransferase decarboxylating | Pyruvate + TPP + H => CO2 + 2 Hydroxyethyl ThPP | cytosol_0 | - | (fig|1367212.3.peg.3644) and (fig|1367212.3.peg.3642) | -
modelA_rxn02185_c0: 2 Acetolactate pyruvate lyase carboxylating | TPP + ALCTT <=> Pyruvate + 2 Hydroxyethyl ThPP | cytosol_0 | - | (fig|1367212.3.peg.3644) and (fig|1367212.3.peg.3642) | -
modelA_rxn00328_c0: 4 hydroxy 2 oxoglutarate glyoxylate lyase pyruvate forming | 4 Hydroxy 2 oxoglutarate <=> Pyruvate + Glyoxalate | cytosol_0 | - | (((fig|1367212.3.peg.4007) or (fig|1367212.3.peg.1765)) and ((fig|1367212.3.peg.4007) or (fig|1367212.3.peg.1765))) or ((fig|1367212.3.peg.4007) or (fig|1367212.3.peg.1765)) | -
modelA_rxn03909_c0: 1 Deoxy D xylulose 5 phosphate pyruvate lyase carboxylating | Pyruvate + H + Glyceraldehyde3 phosphate => CO2 + 1 deoxy D xylulose5 phosphate | cytosol_0 | - | (fig|1367212.3.peg.2365) or (fig|1367212.3.peg.111) | -
modelA_rxn03958_c0: 1 Deoxy D xylulose 5 phosphate isomeroreductase | NADP + 2 C methyl D erythritol4 phosphate <=> NADPH + H + 1 deoxy D xylulose5 phosphate | cytosol_0 | - | (fig|1367212.3.peg.4878) or (fig|1367212.3.peg.1183) | -
modelA_rxn09310_c0: thiazole phosphate synthesis | ATP + L Tyrosine + L Cysteine + 1 deoxy D xylulose5 phosphate => H2O + CO2 + PPi + AMP + L Alanine + 2 H + 4 Methyl 5 2 phosphoethyl thiazole + 4 Hydroxy benzylalcohol | cytosol_0 | - | (fig|1367212.3.peg.800) and unknown gene and ((fig|1367212.3.peg.347) or (fig|1367212.3.peg.1911) or (fig|1367212.3.peg.4664) or (fig|1367212.3.peg.1955)) and unknown genes | -
modelA_rxn12644_c0: methionyl aminopeptidase | H2O + ala L Thr L <=> L Alanine + L Threonine | cytosol_0 | - | ((fig|1367212.3.peg.1106) or (fig|1367212.3.peg.3003)) or ((fig|1367212.3.peg.4205) or (fig|1367212.3.peg.2518)) or (fig|1367212.3.peg.781) or (fig|1367212.3.peg.781) | -
modelA_rxn12639_c0: RXN0 6976c | H2O + Ala Gln <=> L Alanine + L Glutamine | cytosol_0 | - | ((fig|1367212.3.peg.1106) or (fig|1367212.3.peg.3003)) or ((fig|1367212.3.peg.4205) or (fig|1367212.3.peg.2518)) or (fig|1367212.3.peg.781) or (fig|1367212.3.peg.781) | -
modelA_rxn02286_c0: UDP N acetylmuramate L alanine ligase ADP forming | ATP + L Alanine + UDP MurNAc => ADP + Phosphate + H + UDP N acetylmuramoyl L alanine | cytosol_0 | - | (fig|1367212.3.peg.35) or (fig|1367212.3.peg.217) | -
modelA_rxn12633_c0: RXN0 6975c | H2O + ala L asp L <=> L Alanine + L Aspartate | cytosol_0 | - | ((fig|1367212.3.peg.1106) or (fig|1367212.3.peg.3003)) or ((fig|1367212.3.peg.4205) or (fig|1367212.3.peg.2518)) or (fig|1367212.3.peg.781) or (fig|1367212.3.peg.781) | -
modelA_rxn00283_c0: alanine racemase | L Alanine <=> D Alanine | cytosol_0 | - | ((fig|1367212.3.peg.3765) or (fig|1367212.3.peg.2872) or (fig|1367212.3.peg.208)) or (fig|1367212.3.peg.627) | -
modelA_rxn10319_c0: isoheptadecanoyl lipoteichoic acid synthesis n24 unlinked D alanine substituted | 24 ATP + 24 D Alanine + Isoheptadecanoyllipoteichoic acid n24 linked unsubstituted => 24 PPi + 24 AMP + 48 H + Isoheptadecanoyllipoteichoic acid n24 linked D alanine substituted | cytosol_0 | - | unknown gene | -
modelA_rxn10318_c0: stearoyl lipoteichoic acid synthesis n24 unlinked D alanine substituted | 24 ATP + 24 D Alanine + Stearoyllipoteichoic acid n24 linked unsubstituted => 24 PPi + 24 AMP + 48 H + Stearoyllipoteichoic acid n24 linked D alanine substituted | cytosol_0 | - | unknown gene | -
modelA_rxn10320_c0: anteisoheptadecanoyl lipoteichoic acid synthesis n24 unlinked D alanine substituted | 24 ATP + 24 D Alanine + Anteisoheptadecanoyllipoteichoic acid n24 linked unsubstituted => 24 PPi + 24 AMP + 48 H + Anteisoheptadecanoyllipoteichoic acid n24 linked D alanine substituted | cytosol_0 | - | unknown gene | -
modelA_rxn00851_c0: D alanine D alanine ligase ADP forming | ATP + 2 D Alanine => ADP + Phosphate + H + Ala | cytosol_0 | - | unknown gene | -
modelA_rxn12642_c0: RXN0 6978c | H2O + Ala His <=> L Alanine + L Histidine | cytosol_0 | - | ((fig|1367212.3.peg.1106) or (fig|1367212.3.peg.3003)) or ((fig|1367212.3.peg.4205) or (fig|1367212.3.peg.2518)) or (fig|1367212.3.peg.781) or (fig|1367212.3.peg.781) | -
modelA_rxn12636_c0: methionyl aminopeptidase | H2O + H + met L ala L <=> L Alanine + L Methionine | cytosol_0 | - | ((fig|1367212.3.peg.1106) or (fig|1367212.3.peg.3003)) or ((fig|1367212.3.peg.4205) or (fig|1367212.3.peg.2518)) or (fig|1367212.3.peg.781) or (fig|1367212.3.peg.781) | -
modelA_rxn02297_c0: 6 Carboxyhexanoyl CoA L alanine C carboxyhexanoyltransferase decarboxylating | L Alanine + H + Pimeloyl CoA => CoA + CO2 + 8 Amino 7 oxononanoate | cytosol_0 | - | fig|1367212.3.peg.363 | -
modelA_rxn06077_c0: L methionine oxidized thioredoxin S oxidoreductase | H2O + L Methionine + trdox <=> L Methionine S oxide + trdrd | cytosol_0 | - | fig|1367212.3.peg.4111 | -
modelA_rxn05235_c0: 2 Deoxyuridine 5 triphosphate oxydized thioredoxin 2 oxidoreductase | CTP + trdrd => H2O + dCTP + trdox | cytosol_0 | - | (fig|1367212.3.peg.4713) or (fig|1367212.3.peg.1676) | -
modelA_rxn01673_c0: ATP dCDP phosphotransferase | ATP + dCDP <=> ADP + dCTP | cytosol_0 | - | fig|1367212.3.peg.1176 | -
modelA_rxn01672_c0: dCTP aminohydrolase | H2O + H + dCTP => NH3 + dUTP | cytosol_0 | - | fig|1367212.3.peg.4715 | -
modelA_rxn01678_c0: ATP dUDP phosphotransferase | ATP + dUDP <=> ADP + dUTP | cytosol_0 | - | fig|1367212.3.peg.1176 | -
modelA_rxn01519_c0: dUTP nucleotidohydrolase | H2O + dUTP => PPi + 2 H + dUMP | cytosol_0 | - | ((fig|1367212.3.peg.534) or (fig|1367212.3.peg.1377)) or ((fig|1367212.3.peg.318) or (fig|1367212.3.peg.2491)) | -
modelA_rxn05059_c0: dCTP aminohydrolase dUMP forming | 2 H2O + dCTP <=> PPi + NH3 + H + dUMP | cytosol_0 | - | (fig|1367212.3.peg.3125) or (fig|1367212.3.peg.3895) | -
modelA_rxn01517_c0: ATP dUMP phosphotransferase | ATP + H + dUMP <=> ADP + dUDP | cytosol_0 | - | (fig|1367212.3.peg.912) or (fig|1367212.3.peg.83) or (fig|1367212.3.peg.3917) | -
modelA_rxn01521_c0: 2 Deoxyuridine 5 monophosphate phosphohydrolase | H2O + dUMP => Phosphate + Deoxyuridine | cytosol_0 | - | (fig|1367212.3.peg.5218) or (fig|1367212.3.peg.5000) or (fig|1367212.3.peg.5217) | -
modelA_rxn01520_c0: 5 10 Methylenetetrahydrofolate dUMP C methyltransferase | 5 10 Methylenetetrahydrofolate + dUMP => dTMP + Dihydrofolate | cytosol_0 | - | fig|1367212.3.peg.3824 | -
modelA_rxn01145_c0: Thymidylate 5 phosphohydrolase | H2O + dTMP => Phosphate + Thymidine | cytosol_0 | - | (fig|1367212.3.peg.5218) or (fig|1367212.3.peg.5000) or (fig|1367212.3.peg.5217) | -
modelA_rxn01513_c0: ATP dTMP phosphotransferase | ATP + H + dTMP <=> ADP + dTDP | cytosol_0 | - | fig|1367212.3.peg.3503 | -
modelA_rxn10060_c0: NAD kinase dTTP | NAD + TTP <=> NADP + H + dTDP | cytosol_0 | - | (fig|1367212.3.peg.113) or (fig|1367212.3.peg.2367) | -
modelA_rxn01512_c0: ATP dTDP phosphotransferase | ATP + dTDP <=> ADP + TTP | cytosol_0 | - | fig|1367212.3.peg.1176 | -
modelA_rxn01675_c0: dTTP alpha D glucose 1 phosphate thymidylyltransferase | Glucose 1 phosphate + TTP <=> PPi + dTDPglucose | cytosol_0 | - | (fig|1367212.3.peg.4460) or (fig|1367212.3.peg.1740) | -